One subsystem of SRR9275368.asm1 (Gibbons-Lab/2021_microbiome_course_data), a genome-scale metabolic model of an organism or community that the file does not name: 20 reactions and 22 genes.
The model file names no subsystems; reactions are grouped by the subsystem or pathway that their identifiers have in BiGG, VMH, KEGG or MetaCyc, so a group may be only a fragment of its pathway.

reaction | equation | compartment | EC | gene rule | PMID
3-deoxy-D-arabino-heptulosonate 7-phosphate synthetase | D-Erythrose 4-phosphate + H2O + Phosphoenolpyruvate => 2-Dehydro-3-deoxy-D-arabino-heptonate 7-phosphate + Phosphate | cytosol | 2.5.1.54 | k141_114_155 or k141_114_156 | -
3-dehydroquinate synthase | 2-Dehydro-3-deoxy-D-arabino-heptonate 7-phosphate => 3-Dehydroquinate + Phosphate | cytosol | 4.2.3.4 | k141_143_53 | -
3-dehydroquinate dehydratase, irreversible | 3-Dehydroquinate => 3-Dehydroshikimate + H2O | cytosol | 4.2.1.10 | k141_143_53 or k141_143_54 or k141_163_41 | -
Shikimate dehydrogenase | 3-Dehydroshikimate + H+ + Nicotinamide adenine dinucleotide phosphate - reduced <=> Nicotinamide adenine dinucleotide phosphate + Shikimate | cytosol | 1.1.1.25, 1.1.1.282 | k141_143_53 or k141_300_86 | -
Shikimate kinase | ATP + Shikimate => ADP + H+ + Shikimate 5-phosphate | cytosol | 2.7.1.71 | k141_143_53 | -
3-phosphoshikimate 1-carboxyvinyltransferase | Phosphoenolpyruvate + Shikimate 5-phosphate <=> 5-O-(1-Carboxyvinyl)-3-phosphoshikimate + Phosphate | cytosol | 2.5.1.19 | k141_143_32 or k141_143_53 or k141_316_97 | -
Chorismate synthase | 5-O-(1-Carboxyvinyl)-3-phosphoshikimate => Chorismate + Phosphate | cytosol | 4.2.3.5 | k141_143_52 | -
Anthranilate synthase | Chorismate + L-Glutamine => Anthranilate + L-Glutamate + H+ + Pyruvate | cytosol | 4.1.3.27 | k141_143_140 or k141_1_46 or (k141_143_140 and k141_1_46) or (k141_143_140 and k141_316_51) | -
Anthranilate phosphoribosyltransferase | Anthranilate + 5-Phospho-alpha-D-ribose 1-diphosphate => Diphosphate + N-(5-Phospho-D-ribosyl)anthranilate | cytosol | 2.4.2.18 | k141_143_140 or k141_1_46 or k141_316_51 | -
Phosphoribosylanthranilate isomerase (irreversible) | N-(5-Phospho-D-ribosyl)anthranilate => 1-(2-Carboxyphenylamino)-1-deoxy-D-ribulose 5-phosphate | cytosol | 5.3.1.24 | k141_316_163 | -
Indole-3-glycerol-phosphate synthase | 1-(2-Carboxyphenylamino)-1-deoxy-D-ribulose 5-phosphate + H+ => C'-(3-Indolyl)-glycerol 3-phosphate + CO2 + H2O | cytosol | 4.1.1.48 | k141_143_141 or k141_1_46 | -
Tryptophan synthase (indoleglycerol phosphate) | C'-(3-Indolyl)-glycerol 3-phosphate + L-Serine => Glyceraldehyde 3-phosphate + H2O + L-Tryptophan | cytosol | 4.2.1.20 | k141_143_141 or k141_143_142 or (k141_143_141 and k141_143_142) | -
Tryptophan synthase (indoleglycerol phosphate) | C'-(3-Indolyl)-glycerol 3-phosphate => Glyceraldehyde 3-phosphate + Indole | cytosol | 4.1.2.8, 4.2.1.20 | k141_143_141 or k141_143_142 or (k141_143_141 and k141_143_142) | -
Tryptophan synthase (indole) | Indole + L-Serine => H2O + L-Tryptophan | cytosol | 4.2.1.122, 4.2.1.20 | k141_143_141 or (k141_143_141 and k141_143_142) | -
Phenylalanine transaminase | 2-Oxoglutarate + L-Phenylalanine <=> L-Glutamate + Phenylpyruvate | cytosol | 2.6.1.1, 2.6.1.5, 2.6.1.57, 2.6.1.9 | k141_211_12 or k141_211_61 or k141_260_12 or k141_300_79 or k141_316_167 | -
Tyrosine transaminase | 2-Oxoglutarate + L-Tyrosine <=> 3-(4-Hydroxyphenyl)pyruvate + L-Glutamate | cytosol | 2.6.1.1, 2.6.1.5, 2.6.1.57, 2.6.1.9 | k141_211_12 or k141_211_61 or k141_260_12 or k141_300_79 or k141_316_167 | -
Tyrosine transaminase  irreversible | 3-(4-Hydroxyphenyl)pyruvate + L-Glutamate => 2-Oxoglutarate + L-Tyrosine | cytosol | 2.6.1.1, 2.6.1.5, 2.6.1.57, 2.6.1.9 | k141_211_12 | -
Chorismate mutase | Chorismate => Prephenate | cytosol | 5.4.99.5 | k141_163_54 | -
Prephenate dehydrogenase | Nicotinamide adenine dinucleotide + Prephenate => 3-(4-Hydroxyphenyl)pyruvate + CO2 + Nicotinamide adenine dinucleotide - reduced | cytosol | 1.3.1.12 | k141_163_54 or k141_316_97 | -
Prephenate dehydratase | H+ + Prephenate => CO2 + H2O + Phenylpyruvate | cytosol | 4.2.1.51, 4.2.1.91 | k141_316_98 | -

Genes: k141_143_140, k141_1_46, k141_316_51, k141_163_54, k141_143_52, k141_114_155, k141_114_156, k141_143_53, k141_143_54, k141_163_41, k141_143_141, k141_211_12, k141_211_61, k141_260_12, k141_300_79, k141_316_167, k141_316_97, k141_316_98, k141_316_163, k141_143_32, k141_300_86, k141_143_142

Subsystem: Tyrosine, Tryptophan, and Phenylalanine Metabolism